Alternate Carbon Metabolism in an organism or community that the file does not name
Subsystem of HeriocheirGB1 (maureencarey/paradigm), a genome-scale metabolic model of an organism or community that the file does not name. It holds 5 reactions and 4 genes.
The model file names no subsystems; reactions are grouped by the subsystem or pathway that their identifiers have in BiGG, VMH, KEGG or MetaCyc, so a group may be only a fragment of its pathway.

reaction | equation | compartment | EC | gene rule | PMID
L-fucose isomerase | D Arabinose → D-Ribulose | cytosol | 5.3.1.3 | HERIO_1811-t39_1-p1 | -
Phosphoglucomutase | D-Glucose 1-phosphate → D-Glucose 6-phosphate | cytosol | 5.4.2.8, 5.4.2.2, 5.4.2.5 | HERIO_1909-t39_1-p1 | -
Alpha,alpha-trehalose-phosphate synthase (UDP-forming) | D-Glucose 6-phosphate + UDPglucose → H+ + Alpha,alpha'-Trehalose 6-phosphate + UDP | cytosol | 2.4.1.15 | HERIO_103-t39_1-p1 | -
Trehalose-phosphatase | H2O + Alpha,alpha'-Trehalose 6-phosphate → Phosphate + Trehalose | cytosol | 3.1.3.12 | HERIO_103-t39_1-p1 | -
Phosphomannomutase | D-Mannose 1-phosphate → D-Mannose 6-phosphate | cytosol | 5.4.2.8 | HERIO_1237-t39_1-p1 | -